A KEGG organism pathway
Organism: Actinacidiphila bryophytorum (Prokaryotes > Bacteria > Actinomycetota > Actinacidiphila) (part 8 of 9)
Derived from the reference map by orthology, which does not show that the pathway is active here.

[Further reactions]
Cellulose <=> Cellodextrin. Cellulose + H2O <=> Cellulose + Cellodextrin (R11307, EC 3.2.1.4). Catalysed by endoglucanase: NYE86_05980, NYE86_11685, NYE86_18995, NYE86_19545, NYE86_22445, NYE86_23240.
Cellodextrin <=> Cellobiose. Cellodextrin + (n-2) H2O <=> (n-2) D-Glucose + Cellobiose (R02887, EC 3.2.1.21). Catalysed by beta-glucosidase: NYE86_02095, NYE86_07645, NYE86_12975, NYE86_22940, NYE86_25545, NYE86_25740, NYE86_27440, NYE86_35850; beta-glucosidase: NYE86_05940, NYE86_22440, NYE86_24505.
Cellodextrin <=> Cellobiose (R11308, EC 3.2.1.4, 3.2.1.91). Catalysed by endoglucanase: NYE86_05980, NYE86_11685, NYE86_18995, NYE86_19545, NYE86_22445, NYE86_23240; cellulose 1,4-beta-cellobiosidase: NYE86_04515.
beta-D-Glucoside <=> D-Glucose. beta-D-Glucoside + H2O <=> D-Glucose + ROH (R03527, EC 3.2.1.21). Catalysed by beta-glucosidase: NYE86_02095, NYE86_07645, NYE86_12975, NYE86_22940, NYE86_25545, NYE86_25740, NYE86_27440, NYE86_35850; beta-glucosidase: NYE86_05940, NYE86_22440, NYE86_24505.
D-Glucuronolactone <=> D-Glucarate. D-Glucuronolactone + NAD+ + 2 H2O <=> D-Glucarate + NADH + H+ (R02957, EC 1.2.1.3). Catalysed by aldehyde dehydrogenase (NAD+): NYE86_10905, NYE86_30540.
D-Glucarate <=> 5-Dehydro-4-deoxy-D-glucarate. D-Glucarate <=> 5-Dehydro-4-deoxy-D-glucarate + H2O (R02752, EC 4.2.1.40). Catalysed by glucarate dehydratase: NYE86_10995, NYE86_15850.
5-Dehydro-4-deoxy-D-glucarate <=> 2,5-Dioxopentanoate. 5-Dehydro-4-deoxy-D-glucarate <=> 2,5-Dioxopentanoate + H2O + CO2 (R02279, EC 4.2.1.41). Catalysed by 5-dehydro-4-deoxyglucarate dehydratase: NYE86_10130, NYE86_15855.
D-Glucarate <=> 2-Dehydro-3-deoxy-D-glucarate. D-Glucarate <=> 2-Dehydro-3-deoxy-D-glucarate + H2O (R08056, EC 4.2.1.40). Catalysed by glucarate dehydratase: NYE86_10995, NYE86_15850.
L-Xylulose <=> L-Xylulose 1-phosphate. ATP + L-Xylulose <=> ADP + L-Xylulose 1-phosphate (R01902, EC 2.7.1.5). Catalysed by rhamnulokinase: NYE86_15305.
L-Arabinose <=> L-Ribulose (R01761, EC 5.3.1.4). Catalysed by L-arabinose isomerase: araA (NYE86_22665), araA (NYE86_28385).
O-Succinyl-L-homoserine <=> 2-Oxobutanoate. O-Succinyl-L-homoserine + H2O <=> 2-Oxobutanoate + Succinate + Ammonia (R00999, EC 2.5.1.48). Catalysed by cystathionine gamma-synthase: NYE86_30270.
O-Succinyl-L-homoserine <=> L-Homocysteine. O-Succinyl-L-homoserine + Hydrogen sulfide <=> L-Homocysteine + Succinate (R01288, EC 2.5.1.48). Catalysed by cystathionine gamma-synthase: NYE86_30270.
Indole-3-acetaldehyde <=> Indole-3-acetate. Indole-3-acetaldehyde + NAD+ + H2O <=> Indole-3-acetate + NADH + H+ (R02678, EC 1.2.1.3). Catalysed by aldehyde dehydrogenase (NAD+): NYE86_10905, NYE86_30540.
L-Formylkynurenine <=> Formylanthranilate. L-Formylkynurenine + H2O <=> Formylanthranilate + L-Alanine (R03936, EC 3.7.1.3). Catalysed by kynureninase: kynU.
Anthranilate <=> L-Kynurenine. L-Kynurenine + H2O <=> Anthranilate + L-Alanine (R00987, EC 3.7.1.3). Catalysed by kynureninase: kynU.
3-Hydroxyanthranilate <=> Cinnavalininate. 2 3-Hydroxyanthranilate + 4 Oxygen <=> Cinnavalininate + 2 Superoxide + 2 Hydrogen peroxide + 2 H+ (R02670, EC 1.11.1.21, 1.11.1.6). Catalysed by catalase: NYE86_29060; catalase-peroxidase: katG.
Nicotinate D-ribonucleotide <=> Nicotinate. Nicotinate D-ribonucleotide + Diphosphate + ADP + Orthophosphate <=> Nicotinate + 5-Phospho-alpha-D-ribose 1-diphosphate + ATP + H2O + H+ (R01724, EC 6.3.4.21). Catalysed by nicotinate phosphoribosyltransferase: NYE86_05610.
Nicotinate <=> Nicotinamide. Nicotinamide + H2O <=> Nicotinate + Ammonia (R01268, EC 3.5.1.19). Catalysed by nicotinamidase/pyrazinamidase: NYE86_05605.
Nicotinate D-ribonucleotide <=> Deamino-NAD+. Deamino-NAD+ + H2O <=> AMP + Nicotinate D-ribonucleotide (R03004, EC 3.6.1.22). Catalysed by NAD+ diphosphatase: nudC (NYE86_29190).
Nicotinate D-ribonucleotide <=> Nicotinate D-ribonucleoside. Nicotinate D-ribonucleotide + H2O <=> Nicotinate D-ribonucleoside + Orthophosphate (R03346, EC 3.1.3.5). Catalysed by 5'-nucleotidase: NYE86_05770.
Nicotinate D-ribonucleoside <=> Nicotinate. Nicotinate D-ribonucleoside + Orthophosphate <=> Nicotinate + alpha-D-Ribose 1-phosphate + H+ (R02295, EC 2.4.2.1). Catalysed by purine-nucleoside phosphorylase: NYE86_30440.
NAD+ <=> NADP+. ATP + NAD+ <=> ADP + NADP+ (R00104, EC 2.7.1.23). Catalysed by NAD+ kinase: NYE86_10625.
NAD+ <=> NADP+. NADPH + NAD+ <=> NADP+ + NADH (R00112, EC 1.6.1.1). Catalysed by NAD(P) transhydrogenase: sthA (NYE86_19375).
NAD+ <=> NADP+. NADPH + NAD+ + H+ <=> NADP+ + NADH + H+ (R13176, EC 7.1.1.1). Catalysed by proton-translocating NAD(P)+ transhydrogenase subunit alpha: NYE86_17855; proton-translocating NAD(P)+ transhydrogenase subunit beta: pntB (NYE86_17860).
dGDP <=> dGTP. dGTP + Pyruvate <=> dGDP + Phosphoenolpyruvate (R01858, EC 2.7.1.40). Catalysed by pyruvate kinase: pyk.
dGDP <=> dGMP. ATP + dGMP <=> ADP + dGDP (R02090, EC 2.7.4.8). Catalysed by guanylate kinase: gmk.
dCDP <=> dCMP. ATP + dCMP <=> ADP + dCDP (R01665, EC 2.7.4.25). Catalysed by CMP/dCMP kinase: cmk.
Links Enzyme N6-(lipoyl)lysine + 4-Methyl-2-oxopentanoate and [Dihydrolipoyllysine-residue (2-methylpropanoyl)transferase] S-(3-methylbutanoyl)dihydrolipoyllysine. 4-Methyl-2-oxopentanoate + Enzyme N6-(lipoyl)lysine <=> [Dihydrolipoyllysine-residue (2-methylpropanoyl)transferase] S-(3-methylbutanoyl)dihydrolipoyllysine + CO2 (R01702, EC 1.2.4.4). Catalysed by 2-oxoisovalerate dehydrogenase E1 component subunit alpha: pdhA; 2-oxoisovalerate dehydrogenase E1 component subunit beta: NYE86_00340, NYE86_00455.
L-Alanine <=> Pyruvate. L-Alanine + NAD+ + H2O <=> Pyruvate + Ammonia + NADH + H+ (R00396, EC 1.4.1.1). Catalysed by alanine dehydrogenase: ald (NYE86_10675).
L-Alanine <=> D-Alanine (R00401, EC 5.1.1.1). Catalysed by alanine racemase: alr (NYE86_31205).
L-Citrulline <=> L-Arginine. L-Arginine + H2O <=> L-Citrulline + Ammonia (R00552, EC 3.5.3.6). Catalysed by arginine deiminase: NYE86_25325.
D-Arginine <=> 5-Guanidino-2-oxopentanoate. D-Arginine + H2O + Oxygen <=> 5-Guanidino-2-oxopentanoate + Ammonia + Hydrogen peroxide (R02923, EC 1.4.3.3). Catalysed by D-amino-acid oxidase: NYE86_35335.
Indole <=> L-Tryptophan. L-Tryptophan + H2O <=> Indole + Pyruvate + Ammonia (R00673, EC 4.1.99.1). Catalysed by tryptophanase: NYE86_00400.
Indole <=> L-Tryptophan. L-Serine + Indole <=> L-Tryptophan + H2O (R00674, EC 4.2.1.20). Catalysed by tryptophan synthase alpha chain: trpA; tryptophan synthase beta chain: trpB.
Pyridoxal phosphate <=> Pyridoxamine phosphate. Pyridoxamine phosphate + H2O + Oxygen <=> Pyridoxal phosphate + Ammonia + Hydrogen peroxide (R00277, EC 1.4.3.5). Catalysed by pyridoxamine 5'-phosphate oxidase: pdxH, NYE86_14690.
D-Glucono-1,5-lactone <=> beta-D-Glucose. beta-D-Glucose + NAD+ <=> D-Glucono-1,5-lactone + NADH + H+ (R01520, EC 1.1.1.47). Catalysed by glucose 1-dehydrogenase: NYE86_02705.
D-Glucono-1,5-lactone <=> beta-D-Glucose. beta-D-Glucose + NADP+ <=> D-Glucono-1,5-lactone + NADPH + H+ (R01521, EC 1.1.1.47). Catalysed by glucose 1-dehydrogenase: NYE86_02705.
D-Gluconic acid <=> 6-Phospho-D-gluconate. ATP + D-Gluconic acid <=> ADP + 6-Phospho-D-gluconate (R01737, EC 2.7.1.12). Catalysed by gluconokinase: NYE86_11005, NYE86_22315.
2-Dehydro-3-deoxy-D-gluconate <=> (4S)-4,6-Dihydroxy-2,5-dioxohexanoate. 2-Dehydro-3-deoxy-D-gluconate + NAD+ <=> (4S)-4,6-Dihydroxy-2,5-dioxohexanoate + NADH + H+ (R01542, EC 1.1.1.127). Catalysed by 2-dehydro-3-deoxy-D-gluconate 5-dehydrogenase: NYE86_22915.
O-Phospho-L-serine <=> L-Cysteine. O-Phospho-L-serine + Hydrogen sulfide <=> L-Cysteine + Orthophosphate (R07274, EC 2.5.1.47). Catalysed by cysteine synthase: NYE86_04340.
3-Hydroxy-9,10-secoandrosta-1,3,5(10)-triene-9,17-dione <=> 3,4-Dihydroxy-9,10-secoandrosta-1,3,5(10)-triene-9,17-dione. 3-Hydroxy-9,10-secoandrosta-1,3,5(10)-triene-9,17-dione + Reduced FMN + Oxygen <=> 3,4-Dihydroxy-9,10-secoandrosta-1,3,5(10)-triene-9,17-dione + FMN + H2O (R09819, EC 1.14.14.12). Catalysed by 3-hydroxy-9,10-secoandrosta-1,3,5(10)-triene-9,17-dione monooxygenase reductase component: NYE86_16945.
Thymine <=> Thymidine. Thymidine + Orthophosphate <=> Thymine + 2-Deoxy-D-ribose 1-phosphate (R01570, EC 2.4.2.4). Catalysed by thymidine phosphorylase: NYE86_30605.
Thymidine <=> dTMP. ATP + Thymidine <=> ADP + dTMP (R01567, EC 2.7.1.21). Catalysed by thymidine kinase: NYE86_25615.
dTTP <=> dTMP. dTTP + H2O <=> dTMP + Diphosphate (R11323, EC 3.6.1.-). Catalysed by nucleoside triphosphate pyrophosphatase: NYE86_30395.
Thymidine <=> dTMP. dTMP + H2O <=> Thymidine + Orthophosphate (R01569, EC 3.1.3.5). Catalysed by 5'-nucleotidase: NYE86_05770.
7,8-Diaminononanoate <=> 8-Amino-7-(carboxyamino)nonanoate. 7,8-Diaminononanoate + CO2 <=> 8-Amino-7-(carboxyamino)nonanoate (R12933, EC 6.3.3.3). Catalysed by dethiobiotin synthetase: bioD.
3-Hydroxypimeloyl-CoA <=> 3-Oxopimeloyl-CoA. 3-Hydroxypimeloyl-CoA + NAD+ <=> 3-Oxopimeloyl-CoA + NADH + H+ (R05305, EC 1.1.1.35). Catalysed by 3-hydroxyacyl-CoA dehydrogenase / enoyl-CoA hydratase / 3-hydroxybutyryl-CoA epimerase: NYE86_13785.
3-Oxopimeloyl-CoA <=> Glutaryl-CoA. 3-Oxopimeloyl-CoA + CoA <=> Glutaryl-CoA + Acetyl-CoA (R05586, EC 2.3.1.16). Catalysed by acetyl-CoA acyltransferase: NYE86_25215.
Biotin <=> Biotinyl-5'-AMP. ATP + Biotin <=> Diphosphate + Biotinyl-5'-AMP (R01074, EC 6.3.4.15). Catalysed by BirA family transcriptional regulator, biotin operon repressor / biotin---[acetyl-CoA-carboxylase] ligase: NYE86_30375.
Biotinyl-5'-AMP <=> Holo-[carboxylase]. Biotinyl-5'-AMP + Apo-[carboxylase] <=> AMP + Holo-[carboxylase] (R05145, EC 6.3.4.15). Catalysed by BirA family transcriptional regulator, biotin operon repressor / biotin---[acetyl-CoA-carboxylase] ligase: NYE86_30375.
Urea <=> Urea-1-carboxylate. ATP + Urea + HCO3- <=> ADP + Orthophosphate + Urea-1-carboxylate (R00774, EC 6.3.4.6). Catalysed by urea/guanidine carboxylase: uca (NYE86_11615).
Urea-1-carboxylate <=> CO2. Urea-1-carboxylate + H2O <=> 2 CO2 + 2 Ammonia (R00005, EC 3.5.1.54). Catalysed by allophanate hydrolase: atzF (NYE86_11610).
Urea <=> HCO3-. Urea + 2 H2O <=> HCO3- + 2 Ammonia (R13420, EC 3.5.1.5). Catalysed by urease subunit alpha: NYE86_16210; urease subunit beta: NYE86_16205; urease subunit gamma: NYE86_16200.
HCO3- <=> CO2. HCO3- + H+ <=> CO2 + H2O (R10092, EC 4.2.1.1). Catalysed by carbonic anhydrase: NYE86_09430, NYE86_33865.
ADP-glucose <=> alpha-Maltose 1-phosphate. ADP-glucose + D-Glucose 1-phosphate <=> ADP + alpha-Maltose 1-phosphate (R11530, EC 2.4.1.342). Catalysed by alpha-maltose-1-phosphate synthase: glgA (NYE86_13215).
alpha-Maltose 1-phosphate <=> Amylose. alpha-Maltose 1-phosphate + Amylose(n) <=> Orthophosphate + Amylose(n+2) (R09994, EC 2.4.99.16). Catalysed by starch synthase (maltosyl-transferring): NYE86_11190, NYE86_27570.
Starch <=> Dextrin. Starch <=> Dextrin + Maltose (R02112, EC 3.2.1.1). Catalysed by alpha-amylase: NYE86_13885; maltose alpha-D-glucosyltransferase / alpha-amylase: treS (NYE86_27575).
Maltodextrin <=> Maltose. Maltodextrin + H2O <=> Maltose (R11262, EC 3.2.1.1). Catalysed by alpha-amylase: NYE86_13885; maltose alpha-D-glucosyltransferase / alpha-amylase: treS.
Maltose <=> D-Glucose. Maltose + H2O <=> 2 D-Glucose (R00028, EC 3.2.1.20). Catalysed by alpha-glucosidase: NYE86_08655, NYE86_08845, NYE86_14515, NYE86_20980.
Maltose <=> alpha,alpha-Trehalose (R01557, EC 5.4.99.16). Catalysed by maltose alpha-D-glucosyltransferase / alpha-amylase: treS.
Maltose <=> D-Glucose. Amylose + n D-Glucose <=> n Maltose (R05196, EC 2.4.1.25). Catalysed by 4-alpha-glucanotransferase: malQ.
Maltose <=> alpha-Maltose 1-phosphate. ATP + Maltose <=> ADP + alpha-Maltose 1-phosphate (R09945, EC 2.7.1.175). Catalysed by maltokinase: NYE86_11195, NYE86_27580.
4a-Hydroxytetrahydrobiopterin <=> Dihydrobiopterin. 4a-Hydroxytetrahydrobiopterin <=> Dihydrobiopterin + H2O (R04734, EC 4.2.1.96). Catalysed by 4a-hydroxytetrahydrobiopterin dehydratase: NYE86_08435.
Naringenin <=> Naringenin 7-O-beta-D-glucoside. Naringenin 7-O-beta-D-glucoside + H2O <=> Naringenin + beta-D-Glucose (R13081, EC 3.2.1.21). Catalysed by beta-glucosidase: NYE86_02095, NYE86_07645, NYE86_12975, NYE86_22940, NYE86_25545, NYE86_25740, NYE86_27440, NYE86_35850; beta-glucosidase: NYE86_05940, NYE86_22440, NYE86_24505.
Tyramine <=> 4-Hydroxyphenylacetaldehyde. Tyramine + H2O + Oxygen <=> 4-Hydroxyphenylacetaldehyde + Ammonia + Hydrogen peroxide (R02382, EC 1.4.3.21). Catalysed by primary-amine oxidase: NYE86_13770.
L-2,4-Diaminobutanoate <=> 1,3-Diaminopropane. L-2,4-Diaminobutanoate <=> 1,3-Diaminopropane + CO2 (R07650, EC 4.1.1.86). Catalysed by L-2,4-diaminobutyrate decarboxylase: NYE86_09755.
1,3-Diaminopropane <=> 3-Aminopropanal. 1,3-Diaminopropane + Oxygen + H2O <=> 3-Aminopropanal + Ammonia + Hydrogen peroxide (R03139, EC 1.4.3.21). Catalysed by primary-amine oxidase: NYE86_13770.
(S)-4-Hydroxymandelonitrile <=> Dhurrin. Dhurrin + H2O <=> (S)-4-Hydroxymandelonitrile + beta-D-Glucose (R10035, EC 3.2.1.21). Catalysed by beta-glucosidase: NYE86_02095, NYE86_07645, NYE86_12975, NYE86_22940, NYE86_25545, NYE86_25740, NYE86_27440, NYE86_35850; beta-glucosidase: NYE86_05940, NYE86_22440, NYE86_24505.
Sphinganine 1-phosphate <=> Ethanolamine phosphate. Sphinganine 1-phosphate <=> Ethanolamine phosphate + Hexadecanal (R02464, EC 4.1.2.27). Catalysed by sphinganine-1-phosphate aldolase: NYE86_12380.
N-Acylsphingosine <=> Glucosylceramide. Glucosylceramide + H2O <=> D-Glucose + N-Acylsphingosine (R01498, EC 3.2.1.45). Catalysed by glucosylceramidase: NYE86_13650.
Reduced FMN <=> FMN. Reduced FMN + NADP+ <=> FMN + NADPH + H+ (R05706, EC 1.5.1.38). Catalysed by FMN reductase: NYE86_04275.
Reduced FMN <=> Prenylated FMNH2. Dimethylallyl phosphate + Reduced FMN <=> Prenylated FMNH2 + Orthophosphate (R11225, EC 2.5.1.129). Catalysed by flavin prenyltransferase: NYE86_32165.
L-Ribulose 5-phosphate <=> L-Ribulose. ATP + L-Ribulose <=> ADP + L-Ribulose 5-phosphate (R02439, EC 2.7.1.16). Catalysed by L-ribulokinase: araB.
S-(Hydroxymethyl)glutathione <=> S-Formylglutathione. S-(Hydroxymethyl)glutathione + NAD+ <=> S-Formylglutathione + NADH + H+ (R06983, EC 1.1.1.284). Catalysed by S-(hydroxymethyl)glutathione dehydrogenase / alcohol dehydrogenase: NYE86_10910.
D-Galacturonate <=> D-Galactaro-1,5-lactone. D-Galacturonate + NAD+ <=> D-Galactaro-1,5-lactone + NADH + H+ (R10841, EC 1.1.1.203). Catalysed by uronate dehydrogenase: NYE86_10125.
Dopamine <=> 3,4-Dihydroxyphenylacetaldehyde. Dopamine + H2O + Oxygen <=> 3,4-Dihydroxyphenylacetaldehyde + Ammonia + Hydrogen peroxide (R04300, EC 1.4.3.21). Catalysed by primary-amine oxidase: NYE86_13770.
5-Oxoproline <=> L-Glutamate. ATP + 5-Oxoproline + 2 H2O <=> ADP + Orthophosphate + L-Glutamate (R00251, EC 3.5.2.9). Catalysed by 5-oxoprolinase (ATP-hydrolysing): NYE86_18640; 5-oxoprolinase (ATP-hydrolysing) subunit A: NYE86_14430.
Propanoate <=> Propanoyl-CoA. ATP + Propanoate + CoA <=> AMP + Diphosphate + Propanoyl-CoA (R00925, EC 6.2.1.1). Catalysed by acetyl-CoA synthetase: acs, NYE86_24660.
Propanoate <=> Propanoyl phosphate. ATP + Propanoate <=> ADP + Propanoyl phosphate (R01353, EC 2.7.2.1). Catalysed by acetate kinase: NYE86_27605.
D-Tagatose 6-phosphate <=> D-Tagatose 1,6-bisphosphate. D-Tagatose 6-phosphate + ATP <=> D-Tagatose 1,6-bisphosphate + ADP (R03236, EC 2.7.1.11). Catalysed by ATP-dependent phosphofructokinase / diphosphate-dependent phosphofructokinase: NYE86_09295, NYE86_16310, NYE86_27590.
myo-Inositol 4-phosphate <=> myo-Inositol. myo-Inositol 4-phosphate + H2O <=> myo-Inositol + Orthophosphate (R01186, EC 3.1.3.25). Catalysed by myo-inositol-1(or 4)-monophosphatase: NYE86_25495.
Glycerone <=> Glycerone phosphate. Phosphoenolpyruvate + Glycerone <=> Pyruvate + Glycerone phosphate (R01012, EC 2.7.1.121). Catalysed by phosphoenolpyruvate---glycerone phosphotransferase subunit DhaK: dhaK (NYE86_14300), dhaK (NYE86_25385); phosphoenolpyruvate---glycerone phosphotransferase subunit DhaL: dhaL (NYE86_25380); phosphoenolpyruvate---glycerone phosphotransferase subunit DhaM: NYE86_14290.
4-Aminobutyraldehyde <=> 4-Aminobutanoate. 4-Aminobutyraldehyde + NADP+ + H2O <=> 4-Aminobutanoate + NADPH + H+ (R01986, EC 1.2.1.3). Catalysed by aldehyde dehydrogenase (NAD+): NYE86_10905, NYE86_30540.
4-Aminobutyraldehyde <=> 4-Aminobutanoate. 4-Aminobutyraldehyde + NAD+ + H2O <=> 4-Aminobutanoate + NADH + H+ (R02549, EC 1.2.1.3). Catalysed by aldehyde dehydrogenase (NAD+): NYE86_10905, NYE86_30540.
N-Methylputrescine <=> 1-Methylpyrrolinium. N-Methylputrescine + Oxygen + H+ <=> 1-Methylpyrrolinium + Hydrogen peroxide + Ammonia (R04027, EC 1.4.3.21). Catalysed by primary-amine oxidase: NYE86_13770.
3,4-Dihydroxymandelaldehyde <=> 3,4-Dihydroxyphenylethyleneglycol. 3,4-Dihydroxyphenylethyleneglycol + NAD+ <=> 3,4-Dihydroxymandelaldehyde + NADH + H+ (R04880, EC 1.1.1.1). Catalysed by S-(hydroxymethyl)glutathione dehydrogenase / alcohol dehydrogenase: NYE86_10910.
L-Glutamate 5-semialdehyde <=> L-Glutamate. L-Glutamate 5-semialdehyde + NAD+ + H2O <=> L-Glutamate + NADH + H+ (R00245, EC 1.2.1.88). Catalysed by 1-pyrroline-5-carboxylate dehydrogenase: pruA.
2-Dehydro-3-deoxy-L-galactonate <=> (4S)-4,6-Dihydroxy-2,5-dioxohexanoate. 2-Dehydro-3-deoxy-L-galactonate + NAD+ <=> (4S)-4,6-Dihydroxy-2,5-dioxohexanoate + NADH + H+ (R11035, EC 1.1.1.389). Catalysed by 2-dehydro-3-deoxy-L-galactonate 5-dehydrogenase: NYE86_22910.
D-Galactose <=> D-Tagatose (R13545, EC 5.3.1.4). Catalysed by L-arabinose isomerase: araA.
Arabinan <=> L-Arabinose. Arabinan + H2O <=> Arabinan + L-Arabinose (R01762, EC 3.2.1.55). Catalysed by alpha-L-arabinofuranosidase: NYE86_22730; non-reducing end alpha-L-arabinofuranosidase: NYE86_02670, NYE86_22150, NYE86_22925, NYE86_22935, NYE86_34230, NYE86_34580.
Lactose <=> alpha-D-Glucose + D-Galactose. Lactose + H2O <=> alpha-D-Glucose + D-Galactose (R01678, EC 3.2.1.23). Catalysed by beta-galactosidase: NYE86_23545, NYE86_34630.
Raffinose <=> Sucrose. Raffinose + H2O <=> D-Galactose + Sucrose (R01103, EC 3.2.1.22). Catalysed by alpha-galactosidase: NYE86_14880, NYE86_19010, NYE86_19875, NYE86_20585, NYE86_22860, NYE86_23635.
Melibiose <=> D-Glucose. Melibiose + H2O <=> D-Galactose + D-Glucose (R01101, EC 3.2.1.22). Catalysed by alpha-galactosidase: NYE86_14880, NYE86_19010, NYE86_19875, NYE86_20585, NYE86_22860, NYE86_23635.
D-Gal alpha 1->6D-Gal alpha 1->6D-Glucose <=> D-Galactose. D-Gal alpha 1->6D-Gal alpha 1->6D-Glucose + H2O <=> D-Galactose + Melibiose (R05549, EC 3.2.1.22). Catalysed by alpha-galactosidase: NYE86_14880, NYE86_19010, NYE86_19875, NYE86_20585, NYE86_22860, NYE86_23635.
Raffinose <=> Stachyose. Stachyose + H2O <=> Raffinose + D-Galactose (R03634, EC 3.2.1.22). Catalysed by alpha-galactosidase: NYE86_14880, NYE86_19010, NYE86_19875, NYE86_20585, NYE86_22860, NYE86_23635.
sn-Glycerol 3-phosphate <=> Glycerol. sn-Glycerol 3-phosphate + H2O <=> Glycerol + Orthophosphate (R00841, EC 3.1.3.21). Catalysed by glycerol-1-phosphatase: NYE86_10600.
sn-Glycerol 3-phosphate <=> Glycerone phosphate. sn-Glycerol 3-phosphate + NAD+ <=> Glycerone phosphate + NADH + H+ (R00842, EC 1.1.1.94). Catalysed by glycerol-3-phosphate dehydrogenase (NAD(P)+): NYE86_27035.
sn-Glycerol 3-phosphate <=> Glycerone phosphate. sn-Glycerol 3-phosphate + NADP+ <=> Glycerone phosphate + NADPH + H+ (R00844, EC 1.1.1.94). Catalysed by glycerol-3-phosphate dehydrogenase (NAD(P)+): NYE86_27035.
sn-Glycerol 3-phosphate <=> Glycerol. ATP + Glycerol <=> ADP + sn-Glycerol 3-phosphate (R00847, EC 2.7.1.30). Catalysed by glycerol kinase: glpK (NYE86_11430), glpK (NYE86_14475).
sn-Glycerol 3-phosphate <=> Glycerone phosphate. sn-Glycerol 3-phosphate + FAD <=> Glycerone phosphate + FADH2 (R00848, EC 1.1.5.3). Catalysed by glycerol-3-phosphate dehydrogenase: NYE86_11425, NYE86_31075.
1,2-Diacyl-sn-glycerol <=> Phosphatidate. ATP + 1,2-Diacyl-sn-glycerol <=> ADP + Phosphatidate (R02240, EC 2.7.1.107). Catalysed by diacylglycerol kinase (ATP): NYE86_11595.
N-Acetyl-D-glucosamine 6-phosphate <=> D-Glucosamine 6-phosphate. N-Acetyl-D-glucosamine 6-phosphate + H2O <=> D-Glucosamine 6-phosphate + Acetate (R02059, EC 3.5.1.25). Catalysed by N-acetylglucosamine-6-phosphate deacetylase: nagA (NYE86_03535).
N-Acetyl-D-glucosamine 6-phosphate <=> N-Acetylmuramic acid 6-phosphate. (R)-Lactate + N-Acetyl-D-glucosamine 6-phosphate <=> N-Acetylmuramic acid 6-phosphate + H2O (R08555, EC 4.2.1.126). Catalysed by N-acetylmuramic acid 6-phosphate etherase: murQ (NYE86_03605).
cis-4-Hydroxy-D-proline <=> 1-Pyrroline-4-hydroxy-2-carboxylate. cis-4-Hydroxy-D-proline + Oxygen <=> 1-Pyrroline-4-hydroxy-2-carboxylate + Hydrogen peroxide (R04221, EC 1.4.3.3). Catalysed by D-amino-acid oxidase: NYE86_35335.
1-Aminocyclopropane-1-carboxylate <=> 2-Oxobutanoate. 1-Aminocyclopropane-1-carboxylate + H2O <=> 2-Oxobutanoate + Ammonia (R00997, EC 3.5.99.7). Catalysed by 1-aminocyclopropane-1-carboxylate deaminase: NYE86_28885.
Lactosylceramide <=> Globotriaosylceramide. H2O + Globotriaosylceramide <=> D-Galactose + Lactosylceramide (R05961, EC 3.2.1.22). Catalysed by alpha-galactosidase: NYE86_14880, NYE86_19010, NYE86_19875, NYE86_20585, NYE86_22860, NYE86_23635.
Globotriaosylceramide <=> Globoside. H2O + Globoside <=> N-Acetyl-D-galactosamine + Globotriaosylceramide (R05963, EC 3.2.1.52). Catalysed by hexosaminidase: NYE86_05505, NYE86_22000, NYE86_24715.
GM3 <=> GM2. GM2 + H2O <=> GM3 + N-Acetyl-D-galactosamine (R06004, EC 3.2.1.52). Catalysed by hexosaminidase: NYE86_05505, NYE86_22000, NYE86_24715.
Pectate <=> 4-(4-Deoxy-alpha-D-gluc-4-enuronosyl)-D-galacturonate. Pectate <=> 4-(4-Deoxy-alpha-D-gluc-4-enuronosyl)-D-galacturonate + Pectate (R02361, EC 4.2.2.2). Catalysed by pectate lyase: NYE86_19280, NYE86_21390; pectate lyase: NYE86_21090.
CDP-diacylglycerol <=> Phosphatidylglycerophosphate. CDP-diacylglycerol + sn-Glycerol 3-phosphate <=> CMP + Phosphatidylglycerophosphate (R01801, EC 2.7.8.5). Catalysed by CDP-diacylglycerol---glycerol-3-phosphate 3-phosphatidyltransferase: pgsA (NYE86_26175).
CDP-diacylglycerol + Phosphatidylglycerol <=> Cardiolipin. Phosphatidylglycerol + CDP-diacylglycerol <=> Cardiolipin + CMP (R02030, EC 2.7.8.41). Catalysed by cardiolipin synthase (CMP-forming): NYE86_14565.
D-Glucose 6-phosphate <=> D-Glucose. ATP + D-Glucose <=> ADP + D-Glucose 6-phosphate (R00299, EC 2.7.1.2). Catalysed by glucokinase: NYE86_03540, NYE86_09240, NYE86_24370.
D-Glucose 6-phosphate <=> D-Fructose 6-phosphate (R00771, EC 5.3.1.9). Catalysed by glucose-6-phosphate isomerase: pgi.
D-Glucose 6-phosphate <=> 1D-myo-Inositol 3-phosphate (R07324, EC 5.5.1.4). Catalysed by myo-inositol-1-phosphate synthase: NYE86_28170, NYE86_35925.
D-Ornithine <=> 5-Amino-2-oxopentanoic acid. D-Ornithine + H2O + Oxygen <=> 5-Amino-2-oxopentanoic acid + Ammonia + Hydrogen peroxide (R02457, EC 1.4.3.3). Catalysed by D-amino-acid oxidase: NYE86_35335.
D-Ornithine <=> D-Arginine. D-Arginine + H2O <=> D-Ornithine + Urea (R02458, EC 3.5.3.10). Catalysed by guanidinobutyrase / D-arginase: speB (NYE86_06080).
Lactosylceramide <=> Glucosylceramide. Lactosylceramide + H2O <=> Glucosylceramide + D-Galactose (R03355, EC 3.2.1.23). Catalysed by beta-galactosidase: NYE86_23545, NYE86_34630.
Lactosylceramide sulfate <=> Gangliotriaosylceramide-II3 sulfate. Gangliotriaosylceramide-II3 sulfate + H2O <=> Lactosylceramide sulfate + N-Acetyl-D-galactosamine (R12963, EC 3.2.1.52). Catalysed by hexosaminidase: NYE86_05505, NYE86_22000, NYE86_24715.
Glutathione <=> Cys-Gly. Glutathione + H2O <=> Cys-Gly + L-Glutamate (R00494, EC 3.4.19.13). Catalysed by gamma-glutamyltranspeptidase / glutathione hydrolase: ggt (NYE86_21585).
Cys-Gly <=> Glycine + L-Cysteine. Cys-Gly + H2O <=> L-Cysteine + Glycine (R00899, EC 3.4.11.1, 3.4.11.2). Catalysed by leucyl aminopeptidase: NYE86_09030; aminopeptidase N: pepN (NYE86_06510), pepN (NYE86_06560), pepN (NYE86_09750).
Glutathione <=> (5-L-Glutamyl)-L-amino acid. Glutathione + L-Amino acid <=> Cys-Gly + (5-L-Glutamyl)-L-amino acid (R01262, EC 2.3.2.2). Catalysed by gamma-glutamyltranspeptidase / glutathione hydrolase: ggt.
R-S-Glutathione <=> R-S-Cysteinylglycine. R-S-Glutathione + H2O <=> R-S-Cysteinylglycine + L-Glutamate (R03916, EC 2.3.2.2). Catalysed by gamma-glutamyltranspeptidase / glutathione hydrolase: ggt.
R-S-Cysteinylglycine <=> S-Substituted L-cysteine. R-S-Cysteinylglycine + H2O <=> S-Substituted L-cysteine + Glycine (R04951, EC 3.4.11.1, 3.4.11.2). Catalysed by leucyl aminopeptidase: NYE86_09030; aminopeptidase N: pepN.
Glutathione disulfide <=> Glutathione. Hydrogen peroxide + 2 Glutathione <=> Glutathione disulfide + 2 H2O (R00274, EC 1.11.1.9). Catalysed by glutathione peroxidase: NYE86_28610.
L-Fuculose 1-phosphate <=> Glycerone phosphate. L-Fuculose 1-phosphate <=> Glycerone phosphate + (S)-Lactaldehyde (R02262, EC 4.1.2.17). Catalysed by L-fuculose-phosphate aldolase: NYE86_10285.
L-Fucose <=> L-Fucono-1,5-lactone. L-Fucose + NAD+ <=> L-Fucono-1,5-lactone + NADH + H+ (R08926, EC 1.1.1.122). Catalysed by D-threo-aldose 1-dehydrogenase: NYE86_11395.
L-Fucono-1,5-lactone <=> L-Fuconate. L-Fucono-1,5-lactone + H2O <=> L-Fuconate (R10689, EC 3.1.1.120). Catalysed by L-fucono-1,5-lactonase: NYE86_11400.
Nitroalkane <=> Nitrite. Ethylnitronate + Oxygen + Reduced FMN <=> Acetaldehyde + Nitrite + FMN + H2O (R00025, EC 1.13.12.16). Catalysed by nitronate monooxygenase: NYE86_07040.
4-Hydroxy-2-oxoglutarate <=> Glyoxylate. 4-Hydroxy-2-oxoglutarate <=> Pyruvate + Glyoxylate (R00470, EC 4.1.3.42). Catalysed by 2-dehydro-3-deoxyphosphogluconate aldolase / (4S)-4-hydroxy-2-oxoglutarate aldolase: eda, NYE86_24475.
L-Asparagine <=> L-Aspartate. L-Asparagine + H2O <=> L-Aspartate + Ammonia (R00485, EC 3.5.1.1). Catalysed by L-asparaginase: NYE86_06605.
L-Asparagine <=> L-Aspartate. ATP + L-Aspartate + L-Glutamine + H2O <=> AMP + Diphosphate + L-Asparagine + L-Glutamate (R00578, EC 6.3.5.4). Catalysed by asparagine synthase (glutamine-hydrolysing): asnB (NYE86_23050), asnB (NYE86_30170).
ITP <=> IMP. ITP + H2O <=> IMP + Diphosphate (R00720, EC 3.6.1.66). Catalysed by XTP/dITP diphosphohydrolase: rdgB.
ITP <=> IDP. ATP + IDP <=> ADP + ITP (R00722, EC 2.7.4.6). Catalysed by nucleoside-diphosphate kinase: ndk.
Ethanol <=> Acetaldehyde. Ethanol + NAD+ <=> Acetaldehyde + NADH + H+ (R00754, EC 1.1.1.1). Catalysed by S-(hydroxymethyl)glutathione dehydrogenase / alcohol dehydrogenase: NYE86_10910.
Dolichyl phosphate D-mannose <=> GDP-mannose + Dolichyl phosphate. GDP-mannose + Dolichyl phosphate <=> GDP + Dolichyl phosphate D-mannose (R01009, EC 2.4.1.83). Catalysed by dolichol-phosphate mannosyltransferase: NYE86_12680.
D-Ribose <=> D-Ribose 5-phosphate. ATP + D-Ribose <=> ADP + D-Ribose 5-phosphate (R01051, EC 2.7.1.15). Catalysed by ribokinase: NYE86_15185.
1,4-beta-D-Xylan <=> D-Xylose. D-Xylose + 1,4-beta-D-Xylan <=> 1,4-beta-D-Xylan + H2O (R01433, EC 3.2.1.37). Catalysed by xylan 1,4-beta-xylosidase: NYE86_02955, NYE86_13365, NYE86_19000, NYE86_21080, NYE86_22690.
D-Xylose <=> D-Xylulose (R01432, EC 5.3.1.5). Catalysed by xylose isomerase: xylA.
D-Xylose <=> Xylitol. Xylitol + Oxygen <=> D-Xylose + Hydrogen peroxide (R07152, EC 1.1.3.41). Catalysed by alditol oxidase: NYE86_12660.
Cob(I)alamin <=> Cobamide coenzyme. ATP + Cob(I)alamin <=> Triphosphate + Cobamide coenzyme (R01492, EC 2.5.1.17). Catalysed by cob(I)alamin adenosyltransferase: NYE86_27830; cob(I)alamin adenosyltransferase: cobO.
Deoxycytidine <=> dCMP. dCMP + H2O <=> Deoxycytidine + Orthophosphate (R01664, EC 3.1.3.5). Catalysed by 5'-nucleotidase: NYE86_05770.

Name of this pathway: Metabolic pathways - Actinacidiphila bryophytorum
KEGG pathway abry01100
